One subsystem of Path2Models BMID000000142811, a genome-scale metabolic model of Chlamydia trachomatis L2/434/Bu(f): 1 reaction and 1 gene.
The model assigns no subsystems; reactions are grouped by the KEGG pathway of their KEGG reaction, so a group may be only a fragment of its pathway. Arrows are two-way because the pipeline did not curate directions.

1. L-Phenylalanine:2-oxoglutarate aminotransferase, EC 2.6.1.1, 2.6.1.24, 2.6.1.42, 2.6.1.5, 2.6.1.57, 2.6.1.58, 2.6.1.60, 2.6.1.7, 2.6.1.9
   2-oxoglutarate + L-phenylalanine <=> keto-phenylpyruvate + L-glutamate  (intracellular)
   Genes: MetaCyc_GJU4_672_MONOMER
   KEGG R00694

Subsystem: Tropane, piperidine and pyridine alkaloid biosynthesis